Nitrogen metabolism - Lactococcus lactis subsp. cremoris UC509.9
KEGG pathway lli00910
Organism: Lactococcus lactis subsp. cremoris UC509.9 (Prokaryotes > Bacteria > Bacilli > Lactococcus)
The steps and any description are KEGG's general ones. This genome's genes are matched to them by orthology.
Class: Metabolism > Energy metabolism

Reactions:
Carbamoyl phosphate => Carbamate. ATP + Carbamate <=> ADP + Carbamoyl phosphate (R01395, EC 2.7.2.2). Catalysed by carbamate kinase: arcC2 (uc509_2006).
Ammonia => L-Glutamine. ATP + L-Glutamate + Ammonia <=> ADP + Orthophosphate + L-Glutamine (R00253, EC 6.3.1.2). Catalysed by glutamine synthetase: glnA (uc509_2179).
L-Glutamate <=> Ammonia. L-Glutamate + NADP+ + H2O <=> 2-Oxoglutarate + Ammonia + NADPH + H+ (R00248, EC 1.4.1.13). Catalysed by glutamate synthase (NADPH) large chain: gltB (uc509_1301); glutamate synthase (NADPH) small chain: gltD (uc509_1300).
L-Glutamine => L-Glutamate. 2 L-Glutamate + NADP+ <=> L-Glutamine + 2-Oxoglutarate + NADPH + H+ (R00114, EC 1.4.1.13). Catalysed by glutamate synthase (NADPH) large chain: gltB; glutamate synthase (NADPH) small chain: gltD.
